# Phosphatidylcholine Biosynthesis PC(24:1(15Z)/22:5(7Z,10Z,13Z,16Z,19Z)) (SMP0150532, PW152201)

Organism: Bos taurus
Category: Metabolite Pathway / Metabolic
Propagated by homology from SMP0015052

## Summary
Phosphatidylcholines (PC) are a class of phospholipids that incorporate a phosphocholine headgroup into a diacylglycerol backbone. They are the most abundant phospholipid in eukaryotic cell membranes and has both structural and signalling roles. In eukaryotes, there exist two phosphatidylcholine biosynthesis pathways: the Kennedy pathway and the methylation pathway. The Kennedy pathway begins with the direct phosphorylation of free choline into phosphocholine followed by conversion into CDP-choline and subsequently phosphatidylcholine. It is the major synthesis route in animals. The methylation pathway involves the 3 successive methylations of phosphatidylethanolamine to form phosphatidylcholine. The first reaction of the Kennedy pathway involves the cytosol-localized enzyme choline/ethanolamine kinase catalyzing the conversion of choline into phosphocholine. Second, choline-phosphate cytidylyltransferase, localized to the endoplasmic reticulum membrane, catalyzes the conversion of phosphocholine to CDP-choline. Last, choline/ethanolaminephosphotransferase catalyzes phosphatidylcholine biosynthesis from CDP-choline. It requires either magnesium or manganese ions as cofactors. A parallel Kennedy pathway forms phosphatidylethanolamine from ethanolamine - the only difference being a different enzyme, ethanolamine-phosphate cytidylyltransferase, catalyzing the second step. Phosphatidylethanolamine is also synthesized from phosphatidylserine in the mitochondrial membrane by phosphatidylserine decarboxylase. Phosphatidylethanolamine funnels into the methylation pathway in which phosphatidylethanolamine N-methyltransferase (PEMT) then catalyzes three sequential N-methylation steps to convert phosphatidylethanolamine to phosphatidylcholine. PEMT uses S-adenosyl-L-methionine as a methyl donor.

## Reactions among these elements
1. Ethanolamine + Adenosine triphosphate => O-Phosphoethanolamine + Adenosine diphosphate + Hydrogen Ion; catalyst: Choline/ethanolamine kinase
2. Cytidine triphosphate + O-Phosphoethanolamine => Pyrophosphate + CDP-ethanolamine; catalyst: Ethanolamine-phosphate cytidylyltransferase (PCYT2)
3. CDP-ethanolamine + DG(24:1(15Z)/22:5(7Z,10Z,13Z,16Z,19Z)/0:0) => Cytidine monophosphate + PE(24:1(15Z)/22:5(7Z,10Z,13Z,16Z,19Z)); catalyst: Choline/ethanolaminephosphotransferase
4. S-Adenosylmethionine + PE(24:1(15Z)/22:5(7Z,10Z,13Z,16Z,19Z)) => S-Adenosylhomocysteine + PE-NMe(24:1(15Z)/22:5(7Z,10Z,13Z,16Z,19Z)); catalyst: Phosphatidylethanolamine N-methyltransferase
5. PE-NMe(24:1(15Z)/22:5(7Z,10Z,13Z,16Z,19Z)) + S-Adenosylmethionine => PE-NMe2(24:1(15Z)/22:5(7Z,10Z,13Z,16Z,19Z)) + S-Adenosylhomocysteine; catalyst: Phosphatidylethanolamine N-methyltransferase
6. S-Adenosylmethionine + PE-NMe2(24:1(15Z)/22:5(7Z,10Z,13Z,16Z,19Z)) => S-Adenosylhomocysteine + PC(24:1(15Z)/22:5(7Z,10Z,13Z,16Z,19Z)); catalyst: Phosphatidylethanolamine N-methyltransferase
7. Choline + Adenosine triphosphate => Phosphorylcholine + Adenosine diphosphate; catalyst: Choline/ethanolamine kinase
8. Phosphorylcholine + Cytidine triphosphate + Hydrogen Ion => CDP-Choline + Pyrophosphate; catalyst: Choline-phosphate cytidylyltransferase (PCYT2)
9. CDP-Choline + DG(24:1(15Z)/22:5(7Z,10Z,13Z,16Z,19Z)/0:0) => Cytidine monophosphate + Hydrogen Ion + PC(24:1(15Z)/22:5(7Z,10Z,13Z,16Z,19Z)); catalyst: Choline/ethanolaminephosphotransferase
10. Phosphorylcholine => CDP-Choline; catalyst: Choline-phosphate cytidylyltransferase A (PCYT2)
11. PS(24:1(15Z)/22:5(7Z,10Z,13Z,16Z,19Z)) => PE(24:1(15Z)/22:5(7Z,10Z,13Z,16Z,19Z)) + Carbon dioxide; catalyst: Phosphatidylserine decarboxylase

## Proteins
Ethanolamine-phosphate cytidylyltransferase (PCYT2, Q5EA75); Phosphatidylethanolamine N-methyltransferase (PEMT, Q7YRH6); Choline-phosphate cytidylyltransferase; Choline/ethanolamine kinase; Choline/EthanolaminePhosphoTransferase

## Genes in the diagram
CHKA, CHPT1

## Metabolites
Adenosine diphosphate; Adenosine triphosphate; Carbon dioxide; CDP-Choline; CDP-ethanolamine; Choline; Cytidine monophosphate; Cytidine triphosphate; DG(24:1(15Z)/22:5(7Z,10Z,13Z,16Z,19Z)/0:0); Ethanolamine; Hydrogen Ion; O-Phosphoethanolamine; PC(24:1(15Z)/22:5(7Z,10Z,13Z,16Z,19Z)); PE(24:1(15Z)/22:5(7Z,10Z,13Z,16Z,19Z)); PE-NMe(24:1(15Z)/22:5(7Z,10Z,13Z,16Z,19Z)); PE-NMe2(24:1(15Z)/22:5(7Z,10Z,13Z,16Z,19Z)); Phosphorylcholine; PS(24:1(15Z)/22:5(7Z,10Z,13Z,16Z,19Z)); Pyrophosphate; S-Adenosylhomocysteine; S-Adenosylmethionine

## References
PMID 16305752, PMID 19393038, PMID 6859873